# Degradation of aromatic compounds - Cucurbita maxima (winter squash)
KEGG pathway cmax01220
Organism: Cucurbita maxima (winter squash) (Eukaryotes > Plants > Eudicots > Cucumber family)
Genes are placed on KEGG's reference pathway by orthology. The organism may not use every step.
Class: Pathway map

Microorganisms are known to be capable of degrading diverse chemical substances including man-made chemicals in the environment that are mostly aromatic compounds. This diagram illustrates combination patterns of reaction modules for biodegradation of aromatic compounds, consisting of three main types of ring dihydroxylation modules, followed by meta- or ortho-cleavage modules, together with an optional preprocessing module for converting methyl group to carboxyl group on the aromatic ring.

## Reactions
- trans-Cinnamate => 4-Coumarate. trans-Cinnamate + [Reduced NADPH---hemoprotein reductase] + Oxygen <=> 4-Coumarate + [Oxidized NADPH---hemoprotein reductase] + H2O (R02253, EC 1.14.14.91). Catalysed by trans-cinnamate 4-monooxygenase: 111465341, 111484465, 111491732, 111492592, 111499735.
- 6-Hydroxyhexanoic acid => Adipate semialdehyde. 6-Hydroxyhexanoic acid + NADP+ <=> Adipate semialdehyde + NADPH + H+ (R05231, EC 1.1.1.2). Catalysed by alcohol dehydrogenase (NADP+): 111466251, 111470262, 111478279.
- 1-Hydroxymethylnaphthalene => 1-Naphthaldehyde. 1-Hydroxymethylnaphthalene + NAD+ <=> 1-Naphthaldehyde + NADH + H+ (R06917, EC 1.1.1.1). Catalysed by S-(hydroxymethyl)glutathione dehydrogenase / alcohol dehydrogenase: 111488173, 111493972, 111493977, 111493979, 111493980, 111493981, 111498147.
- (2-Naphthyl)methanol => 2-Naphthaldehyde. (2-Naphthyl)methanol + NAD+ <=> 2-Naphthaldehyde + NADH + H+ (R06927, EC 1.1.1.1). Catalysed by S-(hydroxymethyl)glutathione dehydrogenase / alcohol dehydrogenase: 111488173, 111493972, 111493977, 111493979, 111493980, 111493981, 111498147.
- Cinnamoyl-CoA => p-Coumaroyl-CoA. Cinnamoyl-CoA + [Reduced NADPH---hemoprotein reductase] + Oxygen <=> p-Coumaroyl-CoA + [Oxidized NADPH---hemoprotein reductase] + H2O (R08815, EC 1.14.14.91). Catalysed by trans-cinnamate 4-monooxygenase: 111465341, 111484465, 111491732, 111492592, 111499735.
